AGORA2 Streptococcus pyogenes ATCC 10782: Peptide metabolism
Organism: Streptococcus pyogenes ATCC 10782
18 reactions and 2 genes.

1. Hydrolysis of L-alanyl-L-aspartate (ALAASP1c), EC 3.4.11.23
   L-alanyl-L-aspartate + H2O <-> L-alanine + L-aspartate  (cytosol)
   Genes: HMPREF0841_RS05615 or HMPREF0841_RS07365

2. Hydrolysis of L-alanyl-L-glutamine (ALAGLN1c), EC 3.4.11.23
   L-alanyl-L-glutamine + H2O <-> L-alanine + L-glutamine  (cytosol)
   Genes: HMPREF0841_RS05615 or HMPREF0841_RS07365

3. Hydrolysis of L-alanyl-L-glutamate (ALAGLU1c), EC 3.4.11.23
   L-alanyl-L-glutamate + H2O <-> L-alanine + L-glutamate  (cytosol)
   Genes: HMPREF0841_RS05615 or HMPREF0841_RS07365

4. Hydrolysis of L-alanylglycine (ALAGLY1c), EC 3.4.11.23
   L-alanylglycine + H2O <-> L-alanine + Glycine  (cytosol)
   Genes: HMPREF0841_RS05615 or HMPREF0841_RS07365

5. Hydrolysis of L-alanyl-L-histidine (ALAHIS1c), EC 3.4.11.23
   L-alanyl-L-histidine + H2O <-> L-alanine + L-histidine  (cytosol)
   Genes: HMPREF0841_RS05615 or HMPREF0841_RS07365

6. Hydrolysis of L-alanyl-L-leucine (ALALEU1c), EC 3.4.11.23
   L-alanyl-L-leucine + H2O <-> L-alanine + L-leucine  (cytosol)
   Genes: HMPREF0841_RS05615 or HMPREF0841_RS07365

7. Hydrolysis of L-alanyl-L-threonine (ALATHR1c), EC 3.4.11.23
   L-alanyl-L-threonine + H2O <-> L-alanine + L-threonine  (cytosol)
   Genes: HMPREF0841_RS05615 or HMPREF0841_RS07365

8. Hydrolysis of L-methionyl-L-alanine (METALA1c), EC 3.4.11.23
   H2O + L-methionyl-L-alanine <-> L-alanine + L-methionine  (cytosol)
   Genes: HMPREF0841_RS05615 or HMPREF0841_RS07365

9. Hydrolysis of Glycyl-L-methionine (GLYMET1c), EC 3.4.11.23
   Glycyl-L-methionine + H2O <-> Glycine + L-methionine  (cytosol)
   Genes: HMPREF0841_RS05615 or HMPREF0841_RS07365

10. Hydrolysis of Glycyl-L-asparagine (GLYASN1c), EC 3.4.11.23
   Glycyl-L-asparagine + H2O <-> L-asparagine + Glycine  (cytosol)
   Genes: HMPREF0841_RS05615 or HMPREF0841_RS07365

11. Hydrolysis of Glycyl-L-aspartate (GLYASP1c), EC 3.4.11.23
   Glycyl-L-aspartate + H2O <-> L-aspartate + Glycine  (cytosol)
   Genes: HMPREF0841_RS05615 or HMPREF0841_RS07365

12. Hydrolysis of Glycyl-L-glutamine (GLYGLN1c), EC 3.4.11.23
   Glycyl-L-glutamine + H2O <-> L-glutamine + Glycine  (cytosol)
   Genes: HMPREF0841_RS05615 or HMPREF0841_RS07365

13. Hydrolysis of Glycyl-L-glutamate (GLYGLU1c), EC 3.4.11.23
   Glycyl-L-glutamate + H2O <-> L-glutamate + Glycine  (cytosol)
   Genes: HMPREF0841_RS05615 or HMPREF0841_RS07365

14. Hydrolysis of Glycylleucine (GLYLEUHYDROc), EC 3.4.11.2
   Glycylleucine + H2O <-> Glycine + L-leucine  (cytosol)
   Genes: HMPREF0841_RS05615 or HMPREF0841_RS07365

15. Hydrolysis of Glycylphenylalanine (GLYPHEHYc), EC 3.4.11.2
   Glycylphenylalanine + H2O <-> Glycine + L-phenylalanine  (cytosol)
   Genes: HMPREF0841_RS05615 or HMPREF0841_RS07365

16. Hydrolysis of Prolylglycine (GLYPROPRO1c), EC 3.4.13.18
   Glycylproline + H2O <-> Glycine + L-proline  (cytosol)
   Genes: HMPREF0841_RS05615 or HMPREF0841_RS07365

17. Hydrolysis of Glycyl-L-tyrosine (GLYTYR1c), EC 3.4.11.23
   Glycyl-L-tyrosine + H2O <-> Glycine + L-tyrosine  (cytosol)
   Genes: HMPREF0841_RS05615 or HMPREF0841_RS07365

18. Gly-Cys aminopeptidase (AMPTASEGC)
   Gly-Cys + H2O -> L-cysteine + Glycine  (cytosol)
   Genes: HMPREF0841_RS05615 or HMPREF0841_RS07365